One subsystem of 1496.32583.PATRIC.KEGGprot.bhi (csbl/cdifficile_diet_interactions), a genome-scale metabolic model of an organism or community that the file does not name: 14 reactions and 21 genes.
The model file names no subsystems; reactions are grouped by the subsystem or pathway that their identifiers have in BiGG, VMH, KEGG or MetaCyc, so a group may be only a fragment of its pathway.
Identifiers like tpk:JO40_03860 are KEGG genes, often of other species, which seem to stand in for this genome's matching genes.

reaction | equation | compartment | EC | gene rule | PMID
4-imidazolone-5-propanoate amidohydrolase | 4-Imidazolone-5-propanoate + H2O -> N-Formimino-L-glutamate | cytosol | 3.5.2.7 | tpk:JO40_03860 | -
5-Formiminotetrahydrofolate:L-glutamate N-formiminotransferase | 5-Formiminotetrahydrofolate + L-Glutamate <-> Tetrahydrofolate + N-Formimino-L-glutamate | cytosol | 2.1.2.5 | ttr:Tter_0694 | -
Phosphoribosyladenosine Triphosphate:Pyrophosphate Phosphoribosyltransferase | ATP + PRPP -> Phosphoribosyl-ATP + PPi + H+ | cytosol | 2.4.2.17 | cdf:CD630_15470 or cdf:CD630_15480 | -
Phosphoribosyl-Atp Pyrophosphatase | H2O + Phosphoribosyl-ATP -> Phosphoribosyl-AMP + PPi + 2 H+ | cytosol | 3.6.1.31 | cdf:CD630_15540 | -
1-(5-phospho-D-ribosyl)-AMP 1,6-hydrolase | H2O + Phosphoribosyl-AMP <-> phosphoribosylformiminoaicar-phosphate | cytosol | 3.5.4.19 | cdf:CD630_15540 | -
1-(5-Phosphoribosyl)-5-[(5-Phosphoribosylamino)Methylideneamino]Imidazole-4-Carboxamide Ketol-Isomerase | phosphoribosylformiminoaicar-phosphate <-> phosphoribulosylformimino-AICAR-phosphate | cytosol | 5.3.1.16 | cdf:CD630_15520 | -
GLUTAMIDOTRANS-RXN | L-Glutamine + phosphoribulosylformimino-AICAR-phosphate -> D-erythro-imidazol-glycerol-phosphate + L-Glutamate + H+ + AICAR | cytosol | 2.4.2.-, 4.1.3.-, 4.3.2.10 | cdc:CD196_1425 or cdf:CD630_15510 | -
5-Amino-2-oxopentanoate:2-oxoglutarate aminotransferase | imidazole acetol-phosphate + L-Glutamate <-> L-histidinol-phosphate + 2-Oxoglutarate | cytosol | 2.6.1.9 | cdf:CD630_15490 or tep:TepRe1_2041 or cdf:CD630_22000 | -
HISTIDPHOS-RXN | H2O + L-histidinol-phosphate -> Phosphate + L-Histidinol | cytosol | 3.1.3.15 | cdf:CD630_21910 or cdc:CD196_0683 or pib:BBD41_18990 or cpf:CPF_0801 or meku:HUW50_06775 or pste:PSTEL_21570 or cdf:CD630_10690 | -
Histidinol dehydrogenase | L-Histidinol + NAD <-> NADH + H+ + L-Histidinal | cytosol | 1.1.1.23 | cdf:CD630_15820 | -
Histidinal dehydrogenase | L-Histidinal + H2O + NAD <-> L-Histidine + NADH + 2 H+ | cytosol | 1.1.1.23 | cdf:CD630_15820 | -
D-erythro-1-(Imidazol-4-yl)glycerol 3-phosphate hydro-lyase | D-erythro-imidazol-glycerol-phosphate -> H2O + imidazole acetol-phosphate | cytosol | 4.2.1.19 | cdc:CD196_1422 | -
Imidazole acetaldehyde:NAD+ oxidoreductase | Imidazole acetaldehyde + H2O + NAD <-> 4-Imidazoleacetate + NADH + 2 H+ | cytosol | 1.2.1.3 | cdc:CD196_2070 | -
4,5-Dihydro-4-oxo-5-imidazolepropanoate hydro-lyase | 4-Imidazolone-5-propanoate <-> Urocanate + H2O | cytosol | 4.2.1.49 | - | -

Genes: cdf:CD630_15820, cdf:CD630_15490, tep:TepRe1_2041, cdf:CD630_22000, cdf:CD630_21910, cdc:CD196_0683, pib:BBD41_18990, cpf:CPF_0801, meku:HUW50_06775, pste:PSTEL_21570, cdf:CD630_10690, tpk:JO40_03860, cdf:CD630_15470, cdf:CD630_15480, ttr:Tter_0694, cdf:CD630_15520, cdc:CD196_1425, cdf:CD630_15510, cdc:CD196_1422, cdf:CD630_15540, cdc:CD196_2070

Subsystem: Histidine metabolism